PHAs Metabolism in an organism or community that the file does not name
Subsystem of iMK_draft05 (jdtibochab/sensitivityAnalysis), a genome-scale metabolic model of an organism or community that the file does not name. It holds 4 reactions and 3 genes.
The model file names no subsystems; reactions are grouped by the subsystem or pathway that their identifiers have in BiGG, VMH, KEGG or MetaCyc, so a group may be only a fragment of its pathway.

1. 3R  3 Hydroxyacyl CoANADP oxidoreductase, EC 1.1.1.36
   H+ + NADPH + 3-Oxodecanoyl-CoA <=> NADP+ + (R)-Hydroxydecanoyl-CoA  (cytosol)
   Genes: CylT004903-RA or CylT007154-RA or CylT013314-RA

2. 3R  3 Hydroxyacyl CoANADP oxidoreductase, EC 1.1.1.36
   H+ + NADPH + 3-Oxotetradecanoyl-CoA <=> NADP+ + (R)-3-hydroxytetradecanoyl-coa  (cytosol)
   Genes: CylT004903-RA or CylT007154-RA or CylT013314-RA

3. 3R  3 Hydroxyacyl CoANADP oxidoreductase, EC 1.1.1.36
   H+ + NADPH + 3-Oxohexanoyl-CoA <=> NADP+ + (R)-Hydroxyhexanoyl-CoA  (cytosol)
   Genes: CylT004903-RA or CylT007154-RA or CylT013314-RA

4. 3R  3 Hydroxyacyl CoANADP oxidoreductase, EC 1.1.1.36
   H+ + NADPH + 3-Oxooctanoyl-CoA <=> NADP+ + (R)-Hydroxyoctanoyl-CoA  (cytosol)
   Genes: CylT004903-RA or CylT007154-RA or CylT013314-RA

Genes: CylT004903-RA, CylT007154-RA, CylT013314-RA